Nucleotide metabolism: Purine metabolism in Thalassiosira pseudonana
Subsystem of Thalassiosira pseudonana CCMP 1335, acclimated to 200 umol photons m-2 s-1 (jzavorskas/GCB_Diatom), a genome-scale metabolic model of Thalassiosira pseudonana. It holds 90 reactions and 90 genes.

1. ATP:AMP phosphotransferase, EC 2.7.4.3
   ATP + AMP => 2 ADP  (cytosol)
   Genes: G_Thaps3a_32766 or G_Thaps3a_24799 or G_Thaps3a_265658
   Note: KEGG: R00127
BIOCYC: ADENYL-KIN-RXN
MNXR: MNXR479

2. AMP deaminase, EC 3.5.4.6
   H+ + H2O + AMP => NH4+ + IMP  (cytosol)
   Genes: G_Thaps3a_22255_4446 or G_Thaps3a_13021 or Thaps3a_27867_40296_40295_268685_27868_40297_265950_27869
   Note: KEGG: R00181
BIOCYC: AMP-DEAMINASE-RXN
MNXR: MNXR714

3. IMP dehydrogenase, EC 1.1.1.205
   H2O + NAD+ + IMP => H+ + NADH + Xanthosine 5'-phosphate  (cytosol)
   Genes: G_Thaps3a_22262
   Note: KEGG: R01130
BIOCYC: IMP-DEHYDROG-RXN
MNXR: MNXR3100

4. GMP synthase, EC 6.3.5.2
   ATP + NH4+ + Xanthosine 5'-phosphate => 2 H+ + Diphosphate + AMP + GMP  (cytosol)
   Genes: G_Thaps3a_40223
   Note: KEGG: R01230
BIOCYC: GMP-SYN-NH3-RXN
MNXR: MNXR2788

5. ATP:GMP phosphotransferase, EC 2.7.4.8
   ATP + GMP => ADP + GDP  (cytosol)
   Genes: G_Thaps3a_3448 or G_Thaps3a_37810
   Note: KEGG: R00332
BIOCYC: GUANYL-KIN-RXN
MNXR: MNXR69138

6. GMP-5"-nucleotidase, EC 3.1.3.5
   H2O + GMP => Phosphate + Guanosine  (cytosol)
   Genes: G_Thaps3a_3837 or G_Thaps3a_38194
   Note: KEGG: R01227
BIOCYC: RXN-7609
MNXR: MNXR3882

7. Purine-nucleoside phosphorylase (Guanosine), EC 2.4.2.1
   Phosphate + Guanosine <=> alpha-D-Ribose 1-phosphate + Guanine  (cytosol)
   Genes: G_Thaps3a_24266
   Note: KEGG: R02147
BIOCYC: RXN0-5199
MNXR: MNXR4524

8. GMP:diphosphate 5-phospho-alpha-D-ribosyltransferase, EC 2.4.2.7
   5-Phospho-alpha-D-ribose 1-diphosphate + Guanine => Diphosphate + GMP  (cytosol)
   Genes: G_Thaps3a_18954
   Note: KEGG: R01229
BIOCYC: GUANPRIBOSYLTRAN-RXN
MNXR: MNXR69194

9. Purine-nucleoside phosphorylase(Deoxyguanosine), EC 2.4.2.1
   Phosphate + Deoxyguanosine <=> 2-Deoxy-D-ribose 1-phosphate + Guanine  (cytosol)
   Genes: G_Thaps3a_24266
   Note: KEGG: R01969
BIOCYC: DEOXYGUANPHOSPHOR-RXN
MNXR: MNXR4525

10. Purine-nucleoside phosphorylase (Deoxyadenosine), EC 2.4.2.1
   Phosphate + Deoxyadenosine <=> Adenine + 2-Deoxy-D-ribose 1-phosphate  (cytosol)
   Genes: G_Thaps3a_24266
   Note: KEGG: R02557
BIOCYC: DEOXYADENPHOSPHOR-RXN
MNXR: MNXR4523

11. Purine-nucleoside phosphorylase (Deoxyinosine), EC 2.4.2.1
   Phosphate + Deoxyinosine <=> 2-Deoxy-D-ribose 1-phosphate + Hypoxanthine  (cytosol)
   Genes: G_Thaps3a_24266
   Note: KEGG: R02748
BIOCYC: DEOXYINOPHOSPHOR-RXN
MNXR: MNXR4527

12. Purine-nucleoside phosphorylase (Inosine), EC 2.4.2.1
   Phosphate + Inosine <=> alpha-D-Ribose 1-phosphate + Hypoxanthine  (cytosol)
   Genes: G_Thaps3a_24266
   Note: KEGG: R01863
BIOCYC: INOPHOSPHOR-RXN
MNXR: MNXR4526

13. Hypoxanthine dehydrogenase, EC 1.17.1.4
   H2O + NAD+ + Hypoxanthine => H+ + NADH + Xanthine  (cytosol)
   Genes: G_Thaps3a_25706
   Note: KEGG: R01768
BIOCYC: RXN-7682
MNXR: MNXR3054

14. Purine-nucleoside phosphorylase (Xanthosine), EC 2.4.2.1
   Phosphate + Xanthosine <=> alpha-D-Ribose 1-phosphate + Xanthine  (cytosol)
   Genes: G_Thaps3a_24266
   Note: KEGG: R02297
BIOCYC: XANTHOSINEPHOSPHORY-RXN
MNXR: MNXR4528

15. Purine-nucleoside phosphorylase (Adenosine), EC 2.4.2.1
   Phosphate + Adenosine <=> Adenine + alpha-D-Ribose 1-phosphate  (cytosol)
   Genes: G_Thaps3a_24266
   Note: KEGG: R01561
BIOCYC: ADENPHOSPHOR-RXN
MNXR: MNXR4522

16. AMP:diphosphate phospho-D-ribosyltransferase, EC 2.4.2.7
   Adenine + 5-Phospho-alpha-D-ribose 1-diphosphate => Diphosphate + AMP  (cytosol)
   Genes: G_Thaps3a_18954
   Note: KEGG: R00190
BIOCYC: ADENPRIBOSYLTRAN-RXN
MNXR: MNXR68290

17. Xanthine dehydrogenase, EC 1.17.3.2
   H2O + Oxygen + Xanthine => Hydrogen peroxide + Urate  (cytosol)
   Genes: G_Thaps3a_25706
   Note: KEGG: R02107
BIOCYC: XANTHINE-OXIDASE-RXN
MNXR: MNXR5352

18. Hypoxanthine phosphoribosyltransferase, EC 2.4.2.8
   5-Phospho-alpha-D-ribose 1-diphosphate + Hypoxanthine => Diphosphate + IMP  (cytosol)
   Genes: G_Thaps3a_18954
   Note: KEGG: R01132
BIOCYC: HYPOXANPRIBOSYLTRAN-RXN
MNXR: MNXR124549

19. IMP cyclohydrolase, EC 3.5.4.10
   1-(5'-Phosphoribosyl)-5-formamido-4-imidazolecarboxamide <=> H2O + IMP  (cytosol)
   Genes: G_Thaps3a_28330
   Note: KEGG: R01127
BIOCYC: IMPCYCLOHYDROLASE-RXN
MNXR: MNXR3099

20. Adenylosuccinate synthase, EC 6.3.4.4
   L-Aspartate + IMP + GTP => 2 H+ + Phosphate + GDP + N6-(1,2-Dicarboxyethyl)-AMP  (cytosol)
   Note: KEGG: R01135
MNXR: MNXR68295
BIOCYC: ADENYLOSUCCINATE-SYNTHASE-RXN

21. N6-(1,2-dicarboxyethyl)AMP AMP-lyase (fumarate-forming), EC 4.3.2.2
   N6-(1,2-Dicarboxyethyl)-AMP => AMP + Fumarate  (cytosol)
   Genes: G_Thaps3u_1515
   Note: KEGG: R01083
BIOCYC: AMPSYN-RXN
MNXR: MNXR514

22. 1-(5"-Phosphoribosyl)-5-amino-4-(N-succinocarboxamide)-imidazole AMP-lyase, EC 4.3.2.2
   (S)-2-[5-Amino-1-(5-phospho-D-ribosyl)imidazole-4-carboxamido]succinate <=> Fumarate + 1-(5'-Phosphoribosyl)-5-amino-4-imidazolecarboxamide  (cytosol)
   Genes: G_Thaps3u_1515
   Note: KEGG: R04559
BIOCYC: AICARSYN-RXN
MNXR: MNXR515

23. Phosphoribosylaminoimidazolecarboxamide formyltransferase, EC 2.1.2.3
   10-Formyltetrahydrofolate + 1-(5'-Phosphoribosyl)-5-amino-4-imidazolecarboxamide <=> 5,6,7,8-Tetrahydrofolate + 1-(5'-Phosphoribosyl)-5-formamido-4-imidazolecarboxamide  (cytosol)
   Genes: G_Thaps3a_28330
   Note: KEGG: R04560
MNXR: MNXR588

24. Phosphoribosylglycinamide formyltransferase, EC 2.1.2.2
   10-Formyltetrahydrofolate + N1-(5-Phospho-D-ribosyl)glycinamide <=> H+ + 5,6,7,8-Tetrahydrofolate + 5'-Phosphoribosyl-N-formylglycinamide  (cytosol)
   Genes: G_Thaps3a_20580
   Note: KEGG: R04325
MNXR: MNXR2551

25. Phosphoribosylformylglycinamidine synthase, EC 6.3.5.3
   ATP + H2O + L-Glutamine + 5'-Phosphoribosyl-N-formylglycinamide => H+ + Phosphate + ADP + L-Glutamate + 2-(Formamido)-N1-(5'-phosphoribosyl)acetamidine  (cytosol)
   Genes: G_Thaps3a_25275_10678 or G_Thaps3a_30301
   Note: KEGG: R04463
BIOCYC: FGAMSYN-RXN
MNXR: MNXR55855

26. Phosphoribosylformylglycinamidine cyclo-ligase, EC 6.3.3.1
   ATP + 2-(Formamido)-N1-(5'-phosphoribosyl)acetamidine => 2 H+ + Phosphate + ADP + 5-Amino-1-(5-phospho-D-ribosyl)imidazole  (cytosol)
   Genes: G_Thaps3a_20580
   Note: KEGG: R04208
BIOCYC: AIRS-RXN
MNXR: MNXR84002

27. Phosphoribosylaminoimidazole carboxylase, EC 4.1.1.21
   H+ + 5-Amino-1-(5-phospho-D-ribosyl)imidazole-4-carboxylate <=> CO2 + 5-Amino-1-(5-phospho-D-ribosyl)imidazole  (cytosol)
   Genes: G_Thaps3a_39815
   Note: KEGG: R04209
BIOCYC: AIRCARBOXY-RXN
MNXR: MNXR81638

28. IMP-5"-nucleotidase, EC 3.1.3.5
   H2O + IMP => Phosphate + Inosine  (cytosol)
   Genes: G_Thaps3a_3837 or G_Thaps3a_38194
   Note: KEGG: R01126
BIOCYC: RXN-7607
MNXR: MNXR3873

29. GMP synthase (glutamine-hydrolysing), EC 6.3.5.2
   ATP + H2O + L-Glutamine + Xanthosine 5'-phosphate => 2 H+ + Diphosphate + AMP + L-Glutamate + GMP  (cytosol)
   Genes: G_Thaps3a_40223
   Note: KEGG: R01231
BIOCYC: GMP-SYN-GLUT-RXN
MNXR: MNXR32727

30. XMP-5"-nucleotidase, EC 3.1.3.5
   H2O + Xanthosine 5'-phosphate => Phosphate + Xanthosine  (cytosol)
   Genes: G_Thaps3a_3837 or G_Thaps3a_38194
   Note: KEGG: R02719
BIOCYC: XMPXAN-RXN
MNXR: MNXR3872

31. 2'-Deoxyguanosine 5'-diphosphate:oxidized-thioredoxin 2'-oxidoreductase, EC 1.17.4.1
   Thioredoxin, reduced + GDP => H2O + dGDP + Thioredoxin disulfide, oxidized  (cytosol)
   Genes: (G_Thaps3a_36381 and G_Thaps3a_268807 and G_Thaps3a_19991) or (G_Thaps3a_258931 and G_Thaps3a_268807 and G_Thaps3a_19991) or (G_Thaps3a_36332_36380 and G_Thaps3a_268807 and G_Thaps3a_19991) or (G_Thaps3a_16342_16355 and G_Thaps3a_268807 and G_Thaps3a_19991) or (G_Thaps3a_16163 and G_Thaps3a_268807 and G_Thaps3a_19991) or (G_Thaps3a_8522 and G_Thaps3a_268807 and G_Thaps3a_19991) or (G_Thaps3a_21609 and G_Thaps3a_268807 and G_Thaps3a_19991) or (G_Thaps3a_36381 and G_Thaps3a_370 and G_Thaps3a_19991) or (G_Thaps3a_258931 and G_Thaps3a_370 and G_Thaps3a_19991) or (G_Thaps3a_36332_36380 and G_Thaps3a_370 and G_Thaps3a_19991) or (G_Thaps3a_16342_16355 and G_Thaps3a_370 and G_Thaps3a_19991) or (G_Thaps3a_16163 and G_Thaps3a_370 and G_Thaps3a_19991) or (G_Thaps3a_8522 and G_Thaps3a_370 and G_Thaps3a_19991) or (G_Thaps3a_21609 and G_Thaps3a_370 and G_Thaps3a_19991)
   Note: KEGG: R02019
BIOCYC: GDPREDUCT-RXN
MNXR: MNXR84120

32. dGTP:Pyruvate 2-O-phosphotransferase, EC 2.7.1.40
   H+ + dGDP + Phosphoenolpyruvate => Pyruvate + dGTP  (cytosol)
   Genes: G_Thaps3a_40393 or G_Thaps3a_22345
   Note: KEGG: R01858
BIOCYC: RXN-14207
MNXR: MNXR59293

33. 2"-Deoxyguanosine 5"-triphosphate diphosphohydrolase, EC 3.6.1.19
   H2O + dGTP => H+ + Diphosphate + dGMP  (cytosol)
   Genes: G_Thaps3a_21441
   Note: KEGG: R01855
BIOCYC: RXN0-385
MNXR: MNXR3894

34. ATP:dGMP phosphotransferase, EC 2.7.4.8
   ATP + dGMP => ADP + dGDP  (cytosol)
   Genes: G_Thaps3a_3448 or G_Thaps3a_37810
   Note: KEGG: R02090
BIOCYC: GMKALT-RXN
MNXR: MNXR68689

35. ATP:dGDP phosphotransferase, EC 2.7.4.6
   ATP + dGDP => ADP + dGTP  (cytosol)
   Genes: G_Thaps3a_12070
   Note: KEGG: R01857
BIOCYC: DGDPKIN-RXN
MNXR: MNXR69533

36. 2"-Deoxyguanosine 5"-monophosphate phosphohydrolase, EC 3.1.3.5
   H2O + dGMP => Phosphate + Deoxyguanosine  (cytosol)
   Genes: G_Thaps3a_3837 or G_Thaps3a_38194
   Note: KEGG: R01968
BIOCYC: RXN-14142
MNXR: MNXR3881

37. GTP:Pyruvate 2-O-phosphotransferase, EC 2.7.1.40
   H+ + GDP + Phosphoenolpyruvate => Pyruvate + GTP  (cytosol)
   Genes: G_Thaps3a_40393 or G_Thaps3a_22345
   Note: KEGG: R00430
BIOCYC: RXN-14117
MNXR: MNXR73657

38. 2'-Deoxyadenosine 5'-diphosphate:oxidized-thioredoxin 2'-oxidoreductase, EC 1.17.4.1
   ADP + Thioredoxin, reduced => H2O + Thioredoxin disulfide, oxidized + dADP  (cytosol)
   Genes: (G_Thaps3a_36381 and G_Thaps3a_268807 and G_Thaps3a_19991) or (G_Thaps3a_258931 and G_Thaps3a_268807 and G_Thaps3a_19991) or (G_Thaps3a_36332_36380 and G_Thaps3a_268807 and G_Thaps3a_19991) or (G_Thaps3a_16342_16355 and G_Thaps3a_268807 and G_Thaps3a_19991) or (G_Thaps3a_16163 and G_Thaps3a_268807 and G_Thaps3a_19991) or (G_Thaps3a_8522 and G_Thaps3a_268807 and G_Thaps3a_19991) or (G_Thaps3a_21609 and G_Thaps3a_268807 and G_Thaps3a_19991) or (G_Thaps3a_36381 and G_Thaps3a_370 and G_Thaps3a_19991) or (G_Thaps3a_258931 and G_Thaps3a_370 and G_Thaps3a_19991) or (G_Thaps3a_36332_36380 and G_Thaps3a_370 and G_Thaps3a_19991) or (G_Thaps3a_16342_16355 and G_Thaps3a_370 and G_Thaps3a_19991) or (G_Thaps3a_16163 and G_Thaps3a_370 and G_Thaps3a_19991) or (G_Thaps3a_8522 and G_Thaps3a_370 and G_Thaps3a_19991) or (G_Thaps3a_21609 and G_Thaps3a_370 and G_Thaps3a_19991)
   Note: KEGG: R02017
BIOCYC: ADPREDUCT-RXN
MNXR: MNXR84118

39. dATP:Pyruvate 2-O-phosphotransferase, EC 2.7.1.40
   H+ + Phosphoenolpyruvate + dADP => Pyruvate + dATP  (cytosol)
   Genes: G_Thaps3a_40393 or G_Thaps3a_22345
   Note: KEGG: R01138
BIOCYC: RXN-14192
MNXR: MNXR59224

40. Nucleoside-diphosphate kinase, EC 2.7.4.6
   ATP + dADP => ADP + dATP  (cytosol)
   Genes: G_Thaps3a_12070 or G_Thaps3a_26645 or G_Thaps3a_3779 or G_Thaps3a_2386
   Note: KEGG: R01137
BIOCYC: DADPKIN-RXN
MNXR: MNXR55765

41. ATP:Sulfate adenylyltransferase, EC 2.7.7.4
   ATP + H+ + Sulfate => Diphosphate + Adenylyl sulfate  (mitochondria)
   Genes: G_Thaps3a_1326
   Note: KEGG: R00529
BIOCYC: SULFATE-ADENYLYLTRANS-RXN
MNXR: MNXR4764

42. ATP:Sulfate adenylyltransferase, EC 2.7.7.4
   H+ + ATP + Sulfate => Diphosphate + Adenylyl sulfate  (cytosol)
   Genes: G_Thaps3a_35055
   Note: NOTES: Thaps3a_35055 is a fusion protein (APSK/SUAT).
KEGG: R00529
BIOCYC: SULFATE-ADENYLYLTRANS-RXN
REFERENCES: 10.1007/s00726-013-1462-8
MNXR: MNXR4764

43. Phosphoribosylaminoimidazolesuccinocarboxamide synthase, EC 6.3.2.6
   ATP + L-Aspartate + 5-Amino-1-(5-phospho-D-ribosyl)imidazole-4-carboxylate => H+ + Phosphate + ADP + (S)-2-[5-Amino-1-(5-phospho-D-ribosyl)imidazole-4-carboxamido]succinate  (cytosol)
   Genes: G_Thaps3a_268443
   Note: KEGG: R04591
BIOCYC: SAICARSYN-RXN
MNXR: MNXR84003

44. ATP:dAMP phosphotransferase, EC 2.7.4.3
   ATP + dAMP => ADP + dADP  (cytosol)
   Genes: G_Thaps3a_32766 or G_Thaps3a_24799 or G_Thaps3a_265658
   Note: KEGG: R01547
BIOCYC: DEOXYADENYLATE-KINASE-RXN
MNXR: MNXR68634

45. Adenylosuccinate synthase, EC 6.3.4.4
   L-Aspartate + IMP + GTP => Phosphate + 2 H+ + GDP + N6-(1,2-Dicarboxyethyl)-AMP  (mitochondria)
   Genes: G_Thaps3a_24086
   Note: NOTES: Schober, et al. (2019) verified Thaps3a_24086 localization to mitochondria.
KEGG: R01135
BIOCYC: ADENYLOSUCCINATE-SYNTHASE-RXN
REFERENCES: 10.1093/pcp/pcz097
MNXR: MNXR68295

46. Carbamate kinase, EC 2.7.2.2
   ATP + NH4+ + CO2 => 2 H+ + ADP + Carbamoyl phosphate  (mitochondria)
   Genes: G_Thaps3a_3057 or G_Thaps3a_34097
   Note: KEGG: R00150
BIOCYC: CARBAMATE-KINASE-RXN
MNXR: MNXR1064

47. ADP phosphohydrolase, EC 3.6.1.5
   H2O + ADP => H+ + Phosphate + AMP  (cytosol)
   Genes: G_Thaps3a_7559
   Note: KEGG: R00122
BIOCYC: RXN-10862
MNXR: MNXR890

48. GDP phosphohydrolase, EC 3.6.1.5
   H2O + GDP => H+ + Phosphate + GMP  (cytosol)
   Genes: G_Thaps3a_7559
   Note: KEGG: R00328
BIOCYC: GUANOSINE-DIPHOSPHATASE-RXN
MNXR: MNXR55751

49. GTP phosphohydrolase, EC 3.6.1.5
   H2O + GTP => H+ + Phosphate + GDP  (cytosol)
   Genes: G_Thaps3a_7559
   Note: KEGG: R00335
BIOCYC: RXN0-5462
MNXR: MNXR69558

50. IDP-apyrase, EC 3.6.1.5
   H2O + IDP => H+ + Phosphate + IMP  (cytosol)
   Genes: G_Thaps3a_7559
   Note: KEGG: R00961
BIOCYC: RXN-14003
MNXR: MNXR69525

51. ITP-apyrase, EC 3.6.1.5
   H+ + Phosphate + IDP => H2O + ITP  (cytosol)
   Genes: G_Thaps3a_7559
   Note: KEGG: R00719
BIOCYC: RXN0-5073
MNXR: MNXR69556 Closed in the default model.

52. Inosine 5"-triphosphate pyrophosphohydrolase, EC 3.6.1.19
   H2O + ITP => H+ + Diphosphate + IMP  (cytosol)
   Genes: G_Thaps3a_21441
   Note: KEGG: R00720
BIOCYC: RXN0-6382
MNXR: MNXR3904

53. 2"-Deoxyguanosine 5"-monophosphate phosphohydrolase, EC 3.1.3.5
   H2O + dGMP => Phosphate + Deoxyguanosine  (plastid)
   Genes: G_Thaps3a_32319 or G_Thaps3a_12092
   Note: KEGG: R01968
BIOCYC: RXN-14142
MNXR: MNXR3881

54. GMP-5"-nucleotidase, EC 3.1.3.5
   H2O + GMP => Phosphate + Guanosine  (plastid)
   Genes: G_Thaps3a_32319 or G_Thaps3a_12092
   Note: KEGG: R01227
BIOCYC: RXN-7609
MNXR: MNXR3882

55. IMP-5"-nucleotidase, EC 3.1.3.5
   H2O + IMP => Phosphate + Inosine  (plastid)
   Genes: G_Thaps3a_32319 or G_Thaps3a_12092
   Note: KEGG: R01126
BIOCYC: RXN-7607
MNXR: MNXR3873

56. XMP-5"-nucleotidase, EC 3.1.3.5
   H2O + Xanthosine 5'-phosphate => Phosphate + Xanthosine  (plastid)
   Genes: G_Thaps3a_32319 or G_Thaps3a_12092
   Note: KEGG: R02719
BIOCYC: XMPXAN-RXN
MNXR: MNXR3872

57. AMP-5"-nucleotidase, EC 3.1.3.5
   H2O + AMP => Phosphate + Adenosine  (plastid)
   Genes: G_Thaps3a_32319 or G_Thaps3a_12092
   Note: KEGG: R00183
BIOCYC: AMP-DEPHOSPHORYLATION-RXN
MNXR: MNXR3880

58. 2"-Deoxyadenosine 5"-monophosphate phosphohydrolase, EC 3.1.3.5
   H2O + dAMP => Phosphate + Deoxyadenosine  (plastid)
   Genes: G_Thaps3a_32319 or G_Thaps3a_12092
   Note: KEGG: R02088
BIOCYC: RXN-14161
MNXR: MNXR3879

59. Hydroxyisourate hydrolase, EC 3.5.2.17
   H2O + 5-Hydroxyisourate => 5-Hydroxy-2-oxo-4-ureido-2,5-dihydro-1H-imidazole-5-carboxylate  (cytosol)
   Genes: G_Thaps3a_39767
   Note: KEGG: R06601
BIOCYC: 3.5.2.17-RXN
MNXR: MNXR8375

60. 5-Hydroxy-2-oxo-4-ureido-2,5-dihydro-1H-imidazole-5-carboxylate decarboxylase, spontaneous
   H+ + 5-Hydroxy-2-oxo-4-ureido-2,5-dihydro-1H-imidazole-5-carboxylate => CO2 + Allantoin  (cytosol)
   Note: KEGG: R06605
MNXR: MNXR74782

61. Allantoate amidinohydrolase, EC 3.5.3.4
   H2O + Allantoate <=> Urea + (S)-Ureidoglycolate  (cytosol)
   Genes: G_Thaps3a_256624 or G_Thaps3a_4123
   Note: KEGG: R02422
BIOCYC: ALLANTOICASE-RXN
MNXR: MNXR665

62. ATP:IDP phosphotransferase, EC 2.7.4.6
   ATP + IDP => ADP + ITP  (plastid)
   Genes: G_Thaps3a_6290
   Note: KEGG: R00722
BIOCYC: RXN-14120
MNXR: MNXR69536

63. ATP:IDP phosphotransferase, EC 2.7.4.6
   ATP + IDP => ADP + ITP  (cytosol)
   Genes: G_Thaps3a_12070
   Note: KEGG: R00722
BIOCYC: RXN-14120
MNXR: MNXR69536

64. ATP:GDP phosphotransferase, EC 2.7.4.6
   ATP + GDP => ADP + GTP  (plastid)
   Genes: G_Thaps3a_6290
   Note: KEGG: R00330
BIOCYC: GDPKIN-RXN
MNXR: MNXR69528

65. ATP:GDP phosphotransferase, EC 2.7.4.6
   ATP + GDP => ADP + GTP  (cytosol)
   Genes: G_Thaps3a_12070
   Note: KEGG: R00330
BIOCYC: GDPKIN-RXN
MNXR: MNXR69528

66. Nucleoside-diphosphate kinase, EC 2.7.4.6
   ATP + dADP => ADP + dATP  (plastid)
   Genes: G_Thaps3a_6290
   Note: KEGG: R01137
BIOCYC: DADPKIN-RXN
MNXR: MNXR55765

67. Nucleoside-triphosphate diphosphatase (GTP), EC 3.6.1.19
   H2O + GTP => H+ + Diphosphate + GMP  (cytosol)
   Genes: G_Thaps3a_21441
   Note: KEGG: R00426
BIOCYC: RXN-14140
MNXR: MNXR3897

68. Bis(5"-adenosyl)-triphosphatase, EC 3.6.1.29
   H2O + P1,P3-Bis(5'-adenosyl) triphosphate => 2 H+ + ADP + AMP  (plastid)
   Genes: G_Thaps3a_283
   Note: KEGG: R00187
BIOCYC: BIS5-ADENOSYL-TRIPHOSPHATASE-RXN
MNXR: MNXR7026

69. Bis(5"-nucleosyl)-tetraphosphatase (symmetrical), EC 3.6.1.41
   H2O + P1,P4-Bis(5'-adenosyl)tetraphosphate => 2 H+ + 2 ADP  (mitochondria)
   Genes: G_Thaps3a_10081
   Note: KEGG: R00125
BIOCYC: 3.6.1.41-RXN
MNXR: MNXR734

70. Guanylate cyclase, EC 4.6.1.2
   GTP => Diphosphate + 3',5'-Cyclic GMP  (cytosol)
   Genes: G_Thaps3a_258445 or G_Thaps3a_262719 or G_Thaps3a_24103 or G_Thaps3a_22156 or G_Thaps3a_7937 or G_Thaps3a_3187 or G_Thaps3a_267216 or G_Thaps3a_24573_9281 or G_Thaps3a_8798 or G_Thaps3a_7476 or G_Thaps3a_3187
   Note: KEGG: R00434
BIOCYC: GUANYLCYC-RXN
MNXR: MNXR2843

71. Guanosine 3',5'-cyclic phosphate 5'-nucleotidohydrolase, EC 3.1.4.17
   H2O + 3',5'-Cyclic GMP => H+ + GMP  (cytosol)
   Genes: G_Thaps3a_23423_6861 or G_Thaps3a_267213 or G_Thaps3a_267212 or G_Thaps3a_260754 or G_Thaps3a_32760 or G_Thaps3a_23231 or G_Thaps3a_8274 or G_Thaps3a_6420 or G_Thaps3a_1352 or G_Thaps3a_263745
   Note: KEGG: R01234
BIOCYC: 35-CYCLIC-GMP-PHOSPHODIESTERASE-RXN
MNXR: MNXR100078

72. ATP:GTP 3"-diphosphotransferase, EC 2.7.6.5
   ATP + GTP => AMP + Guanosine 3'-diphosphate 5'-triphosphate  (mitochondria)
   Genes: G_Thaps3a_37596
   Note: KEGG: R00429
BIOCYC: GTPPYPHOSKIN-RXN
MNXR: MNXR69192

73. ATP:GTP 3"-diphosphotransferase, EC 2.7.6.5
   ATP + GTP => AMP + Guanosine 3'-diphosphate 5'-triphosphate  (cytosol)
   Genes: G_Thaps3a_33039
   Note: KEGG: R00429
BIOCYC: GTPPYPHOSKIN-RXN
MNXR: MNXR69192

74. Guanosine 3"-diphosphate 5"-triphosphate 5"-phosphohydrolase, EC 3.6.1.11
   H2O + Guanosine 3'-diphosphate 5'-triphosphate => H+ + Phosphate + Guanosine 3',5'-bis(diphosphate)  (cytosol)
   Genes: G_Thaps3u_1449
   Note: KEGG: R03409
BIOCYC: PPPGPPHYDRO-RXN
MNXR: MNXR69191

75. PPGPP phosphohydrolase, EC 3.1.7.2
   H2O + Guanosine 3',5'-bis(diphosphate) => H+ + Diphosphate + GDP  (cytosol)
   Genes: G_Thaps3a_21575
   Note: KEGG: R00336
BIOCYC: PPGPPSYN-RXN
MNXR: MNXR69771

76. Adenylate cyclase, EC 4.6.1.1
   ATP => Diphosphate + 3,5-Cyclic AMP  (cytosol)
   Genes: G_Thaps3a_24827 or G_Thaps3a_22380 or G_Thaps3a_4684
   Note: KEGG: R00089
BIOCYC: ADENYLATECYC-RXN
MNXR: MNXR485

77. Adenosine 3',5'-phosphate 5'-nucleotidohydrolase, EC 3.1.4.17
   H2O + 3,5-Cyclic AMP => H+ + AMP  (cytosol)
   Genes: G_Thaps3a_3704 or G_Thaps3a_267213 or G_Thaps3a_267212 or G_Thaps3a_260754 or G_Thaps3a_32760 or G_Thaps3a_23231 or G_Thaps3a_8274 or G_Thaps3a_6420 or G_Thaps3a_1352 or G_Thaps3a_263745
   Note: KEGG: R00191
BIOCYC: RXN0-5038
MNXR: MNXR95886

78. 5-Phosphoribosylamine:diphosphate phospho-alpha-D-ribosyltransferase, EC 2.4.2.14
   H2O + L-Glutamine + 5-Phospho-alpha-D-ribose 1-diphosphate => Diphosphate + L-Glutamate + 5-Phosphoribosylamine  (cytosol)
   Genes: G_Thaps3a_39075
   Note: KEGG: R01072
BIOCYC: PRPPAMIDOTRANS-RXN
MNXR: MNXR69167

79. Phosphoribosylamine-glycine ligase, EC 6.3.4.13
   ATP + Glycine + 5-Phosphoribosylamine => H+ + Phosphate + ADP + N1-(5-Phospho-D-ribosyl)glycinamide  (cytosol)
   Genes: G_Thaps3a_20580
   Note: KEGG: R04144
BIOCYC: GLYRIBONUCSYN-RXN
MNXR: MNXR69784

80. ATP:Sulfate adenylyltransferase, EC 2.7.7.4
   H+ + ATP + Sulfate => Diphosphate + Adenylyl sulfate  (plastid)
   Genes: G_Thaps3a_24739
   Note: NOTES: Thaps3a_24739 is a fusion protein (APSK/SUAT). Has signal anchor.
KEGG: R00529
BIOCYC: SULFATE-ADENYLYLTRANS-RXN
REFERENCES: 10.1007/s00726-013-1462-8
MNXR: MNXR4764

81. AMP-5"-nucleotidase, EC 3.1.3.5
   H2O + AMP => Phosphate + Adenosine  (cytosol)
   Genes: G_Thaps3a_3837 or G_Thaps3a_38194
   Note: KEGG: R00183
BIOCYC: AMP-DEPHOSPHORYLATION-RXN
MNXR: MNXR3880

82. Adenosine kinase, EC 2.7.1.20
   ATP + Adenosine => H+ + ADP + AMP  (cytosol)
   Genes: G_Thaps3a_23985
   Note: KEGG: R00185
BIOCYC: ADENOSINE-KINASE-RXN
MNXR: MNXR486

83. Adenosine deaminase, EC 3.5.4.4
   H+ + H2O + Adenosine => NH4+ + Inosine  (cytosol)
   Genes: G_Thaps3a_37724 or G_Thaps3a_23371 or G_Thaps3a_22828
   Note: KEGG: R01560
BIOCYC: ADENODEAMIN-RXN
MNXR: MNXR466

84. 2"-Deoxyadenosine 5"-monophosphate phosphohydrolase, EC 3.1.3.5
   H2O + dAMP => Phosphate + Deoxyadenosine  (cytosol)
   Genes: G_Thaps3a_3837 or G_Thaps3a_38194
   Note: KEGG: R02088
BIOCYC: RXN-14161
MNXR: MNXR3879

85. Adenosine deaminase, EC 3.5.4.4
   H+ + H2O + Deoxyadenosine => NH4+ + Deoxyinosine  (cytosol)
   Genes: G_Thaps3a_37724 or G_Thaps3a_23371 or G_Thaps3a_22828
   Note: KEGG: R01560
BIOCYC: ADENODEAMIN-RXN
MNXR: MNXR466

86. ATP:dGMP phosphotransferase, EC 2.7.4.8
   ATP + dGMP => ADP + dGDP  (plastid)
   Genes: G_Thaps3a_2423
   Note: KEGG: R02090
BIOCYC: GMKALT-RXN
MNXR: MNXR68689

87. ATP:dGDP phosphotransferase, EC 2.7.4.6
   ATP + dGDP => ADP + dGTP  (plastid)
   Genes: G_Thaps3a_6290
   Note: KEGG: R01857
BIOCYC: DGDPKIN-RXN
MNXR: MNXR69533

88. ATP:GMP phosphotransferase, EC 2.7.4.8
   ATP + GMP => ADP + GDP  (plastid)
   Genes: G_Thaps3a_2423
   Note: KEGG: R00332
BIOCYC: GUANYL-KIN-RXN
MNXR: MNXR69138

89. ADP-ribose diphosphatase, EC 3.6.1.13
   H2O + ADP-ribose => 2 H+ + AMP + alpha-D-Ribose 5-phosphate  (plastid)
   Genes: G_Thaps3a_3501
   Note: KEGG: R01054
BIOCYC: RXN0-1441
MNXR: MNXR95480

90. ADP-ribose diphosphatase, EC 3.6.1.13
   H2O + ADP-ribose => 2 H+ + AMP + alpha-D-Ribose 5-phosphate  (cytosol)
   Genes: G_Thaps3a_5673
   Note: KEGG: R01054
BIOCYC: RXN0-1441
MNXR: MNXR95480

Genes: G_Thaps3a_32766, G_Thaps3a_24799, G_Thaps3a_265658, G_Thaps3a_22255_4446, G_Thaps3a_13021, Thaps3a_27867_40296_40295_268685_27868_40297_265950_27869, G_Thaps3a_36381, G_Thaps3a_268807, G_Thaps3a_19991, G_Thaps3a_258931, G_Thaps3a_36332_36380, G_Thaps3a_16342_16355, G_Thaps3a_16163, G_Thaps3a_8522, G_Thaps3a_21609, G_Thaps3a_370, G_Thaps3a_40393, G_Thaps3a_22345, G_Thaps3a_40223, G_Thaps3a_22262, G_Thaps3a_1326, G_Thaps3a_35055, G_Thaps3a_39815, G_Thaps3a_268443, G_Thaps3a_24086, G_Thaps3a_20580, G_Thaps3a_25275_10678, G_Thaps3a_30301, G_Thaps3a_3057, G_Thaps3a_34097, G_Thaps3u_1515, G_Thaps3a_18954, G_Thaps3a_28330, G_Thaps3a_7559, G_Thaps3a_32319, G_Thaps3a_12092, G_Thaps3a_24266, G_Thaps3a_23985, G_Thaps3a_37724, G_Thaps3a_23371, G_Thaps3a_22828, G_Thaps3a_25706, G_Thaps3a_39767, G_Thaps3a_256624, G_Thaps3a_4123, G_Thaps3a_6290, G_Thaps3a_12070, G_Thaps3a_26645, G_Thaps3a_3779, G_Thaps3a_2386, G_Thaps3a_21441, G_Thaps3a_283, G_Thaps3a_10081, G_Thaps3a_3448, G_Thaps3a_37810, G_Thaps3u_1449, G_Thaps3a_258445, G_Thaps3a_262719, G_Thaps3a_24103, G_Thaps3a_22156, G_Thaps3a_7937, G_Thaps3a_3187, G_Thaps3a_267216, G_Thaps3a_24573_9281, G_Thaps3a_8798, G_Thaps3a_7476, G_Thaps3a_37596, G_Thaps3a_33039, G_Thaps3a_21575, G_Thaps3a_24827, G_Thaps3a_22380, G_Thaps3a_4684, G_Thaps3a_39075, G_Thaps3a_24739, G_Thaps3a_3837, G_Thaps3a_38194, G_Thaps3a_2423, G_Thaps3a_23423_6861, G_Thaps3a_267213, G_Thaps3a_267212, G_Thaps3a_260754, G_Thaps3a_32760, G_Thaps3a_23231, G_Thaps3a_8274, G_Thaps3a_6420, G_Thaps3a_1352, G_Thaps3a_263745, G_Thaps3a_3704, G_Thaps3a_3501, G_Thaps3a_5673